# Metabolic pathways - Cylindrospermopsis raciborskii (part 5 of 6)
KEGG pathway crk01100
Organism: Cylindrospermopsis raciborskii (Prokaryotes > Bacteria > Cyanobacteriota > Cylindrospermopsis)
Derived from the reference map by orthology, which does not show that the pathway is active here.

## Further reactions
- Plastoquinone + H2O => Plastoquinol + Oxygen. 2 H2O + 2 Plastoquinone + 4 hn <=> Oxygen + 2 Plastoquinol (R09503, EC 1.10.3.9). Catalysed by photosystem II P680 reaction center D1 protein: psbA (L3I90_00660), psbA (L3I90_00680), psbA (L3I90_00705), psbA (L3I90_02780), psbA (L3I90_08200), psbA (L3I90_08490), psbA (L3I90_11600), psbA (L3I90_12170); photosystem II P680 reaction center D2 protein: psbD (L3I90_02000), psbD (L3I90_13630).
- Reduced plastocyanin + Oxidized ferredoxin => Oxidized plastocyanin + Reduced ferredoxin. Reduced plastocyanin + Oxidized ferredoxin + hn <=> Oxidized plastocyanin + Reduced ferredoxin (R09542, EC 1.97.1.12). Catalysed by photosystem I P700 chlorophyll a apoprotein A1: psaA (L3I90_12435); photosystem I P700 chlorophyll a apoprotein A2: psaB (L3I90_12440); photosystem I iron-sulfur center: psaC (L3I90_15820).
- 2-Oxoadipate <=> Glutaryl-CoA. 2-Oxoadipate + CoA + NAD+ <=> Glutaryl-CoA + CO2 + NADH + H+ (R01933, EC 1.2.1.-). Catalysed by dihydrolipoyl dehydrogenase: lpdA.
- Malonyl-[acyl-carrier protein] + Hexadecanoyl-[acp] <=> 3-Oxostearoyl-[acp]. Hexadecanoyl-[acp] + Malonyl-[acyl-carrier protein] <=> 3-Oxostearoyl-[acp] + Acyl-carrier protein + CO2 (R07762, EC 2.3.1.179). Catalysed by 3-oxoacyl-[acyl-carrier-protein] synthase II: fabF, L3I90_13615.
- 3-Oxostearoyl-[acp] <=> (3R)-3-Hydroxyoctadecanoyl-[acyl-carrier protein]. 3-Oxostearoyl-[acp] + NADPH + H+ <=> (3R)-3-Hydroxyoctadecanoyl-[acyl-carrier protein] + NADP+ (R07763, EC 1.1.1.100). Catalysed by 3-oxoacyl-[acyl-carrier protein] reductase: fabG, L3I90_08795.
- (3R)-3-Hydroxyoctadecanoyl-[acyl-carrier protein] <=> (2E)-Octadecenoyl-[acp]. (3R)-3-Hydroxyoctadecanoyl-[acyl-carrier protein] <=> (2E)-Octadecenoyl-[acp] + H2O (R07764, EC 2.3.1.-, 4.2.1.-). Catalysed by 3-hydroxyacyl-[acyl-carrier-protein] dehydratase: fabZ.
- (2E)-Octadecenoyl-[acp] <=> Octadecanoyl-[acyl-carrier protein]. (2E)-Octadecenoyl-[acp] + NADH + H+ <=> Octadecanoyl-[acyl-carrier protein] + NAD+ (R07765, EC 1.3.1.9). Catalysed by enoyl-[acyl-carrier protein] reductase I: fabI.
- Octanoic acid <=> [Lipoyl-carrier protein E2]-N6-octanoyl-L-lysine. ATP + Octanoic acid + Lipoyl-carrier protein E2 <=> [Lipoyl-carrier protein E2]-N6-octanoyl-L-lysine + AMP + Diphosphate (R12429, EC 6.3.1.20). Catalysed by lipoate---protein ligase: L3I90_02365.
- beta-Carotene <=> Echinenone (R12179). Catalysed by beta-carotene ketolase (CrtO type): L3I90_11235.
- Echinenone <=> Canthaxanthin (R12180). Catalysed by beta-carotene ketolase (CrtO type): L3I90_11235.
- CoA <=> Acyl-carrier protein. CoA + Apo-[acyl-carrier protein] <=> Adenosine 3',5'-bisphosphate + Acyl-carrier protein (R01625, EC 2.7.8.-). Catalysed by 4'-phosphopantetheinyl transferase: L3I90_11770.
- Episterol <=> 5,7,24(28)-Ergostatrienol. Episterol + 2 Ferrocytochrome b5 + Oxygen + 2 H+ <=> 5,7,24(28)-Ergostatrienol + 2 Ferricytochrome b5 + 2 H2O (R07505). Catalysed by Delta7-sterol 5-desaturase: L3I90_11930.
- 2,5-Dichloro-4-oxohex-2-enedioate <=> 2,5-Dichloro-carboxymethylenebut-2-en-4-olide. 2,5-Dichloro-carboxymethylenebut-2-en-4-olide + H2O <=> 2,5-Dichloro-4-oxohex-2-enedioate (R06835, EC 3.1.1.45). Catalysed by carboxymethylenebutenolidase: L3I90_01595.
- L-Glutamate <=> L-Glutamine. L-Glutamine + H2O <=> L-Glutamate + Ammonia (R00256, EC 3.5.1.2, 6.3.5.5). Catalysed by glutaminase: L3I90_12425; carbamoyl-phosphate synthase large subunit: carB; carbamoyl-phosphate synthase small subunit: carA; phosphoribosylformylglycinamidine synthase subunit PurQ / glutaminase: purQ.
- L-Glutamate <=> D-Glutamate (R00260, EC 5.1.1.3). Catalysed by glutamate racemase: murI (L3I90_14970).
- L-Glutamate <=> (S)-1-Pyrroline-5-carboxylate. (S)-1-Pyrroline-5-carboxylate + NAD+ + 2 H2O <=> L-Glutamate + NADH + H+ (R00707, EC 1.2.1.88). Catalysed by RHH-type transcriptional regulator, proline utilization regulon repressor / proline dehydrogenase / delta 1-pyrroline-5-carboxylate dehydrogenase: pruA.
- (4R)-4-Hydroxy-2-oxoglutarate <=> L-erythro-4-Hydroxyglutamate. L-erythro-4-Hydroxyglutamate + 2-Oxoglutarate <=> (4R)-4-Hydroxy-2-oxoglutarate + L-Glutamate (R05052, EC 2.6.1.1). Catalysed by aspartate aminotransferase: L3I90_02180.
- L-erythro-4-Hydroxyglutamate <=> L-1-Pyrroline-3-hydroxy-5-carboxylate. L-1-Pyrroline-3-hydroxy-5-carboxylate + NAD+ + 2 H2O <=> L-erythro-4-Hydroxyglutamate + NADH + H+ (R04444, EC 1.2.1.88). Catalysed by RHH-type transcriptional regulator, proline utilization regulon repressor / proline dehydrogenase / delta 1-pyrroline-5-carboxylate dehydrogenase: pruA.
- L-erythro-4-Hydroxyglutamate <=> L-1-Pyrroline-3-hydroxy-5-carboxylate. L-1-Pyrroline-3-hydroxy-5-carboxylate + NADP+ + 2 H2O <=> L-erythro-4-Hydroxyglutamate + NADPH + H+ (R04445, EC 1.2.1.88). Catalysed by RHH-type transcriptional regulator, proline utilization regulon repressor / proline dehydrogenase / delta 1-pyrroline-5-carboxylate dehydrogenase: pruA.
- L-erythro-4-Hydroxyglutamate <=> L-4-Hydroxyglutamate semialdehyde. L-erythro-4-Hydroxyglutamate + NADH + H+ <=> L-4-Hydroxyglutamate semialdehyde + NAD+ + H2O (R05051, EC 1.2.1.88). Catalysed by RHH-type transcriptional regulator, proline utilization regulon repressor / proline dehydrogenase / delta 1-pyrroline-5-carboxylate dehydrogenase: pruA.
- Glyoxylate <=> Glycolate. Glycolate + Acceptor <=> Glyoxylate + Reduced acceptor (R00476, EC 1.1.99.14). Catalysed by glycolate dehydrogenase FAD-linked subunit: glcD; glycolate dehydrogenase FAD-binding subunit: L3I90_12505; glycolate dehydrogenase iron-sulfur subunit: L3I90_12510.
- L-Aspartate <=> N-Acetyl-L-aspartate. N-Acetyl-L-aspartate + H2O <=> Acetate + L-Aspartate (R00488, EC 3.5.1.15). Catalysed by aspartoacylase: L3I90_11810.
- Acetate <=> Acetyl adenylate. ATP + Acetate <=> Diphosphate + Acetyl adenylate (R00316, EC 6.2.1.1). Catalysed by acetyl-CoA synthetase: acs.
- Acetyl adenylate <=> Acetyl-CoA. Acetyl adenylate + CoA <=> AMP + Acetyl-CoA (R00236, EC 6.2.1.1). Catalysed by acetyl-CoA synthetase: acs.
- Acetaldehyde <=> Acetate. Acetaldehyde + NAD+ + H2O <=> Acetate + NADH + H+ (R00710, EC 1.2.1.3). Catalysed by aldehyde dehydrogenase (NAD+): L3I90_03375.
- Methylphosphonate <=> alpha-D-Ribose 1-methylphosphonate 5-triphosphate. ATP + Methylphosphonate <=> alpha-D-Ribose 1-methylphosphonate 5-triphosphate + Adenine (R10185, EC 2.7.8.37). Catalysed by alpha-D-ribose 1-methylphosphonate 5-triphosphate synthase subunit PhnL: phnL (L3I90_12015); alpha-D-ribose 1-methylphosphonate 5-triphosphate synthase subunit PhnI: L3I90_12030; alpha-D-ribose 1-methylphosphonate 5-triphosphate synthase subunit PhnH: phnH (L3I90_11570), phnH (L3I90_12050); alpha-D-ribose 1-methylphosphonate 5-triphosphate synthase subunit PhnG: phnG (L3I90_12035).
- alpha-D-Ribose 1-methylphosphonate 5-triphosphate <=> alpha-D-Ribose 1-methylphosphonate 5-phosphate. alpha-D-Ribose 1-methylphosphonate 5-triphosphate + H2O <=> alpha-D-Ribose 1-methylphosphonate 5-phosphate + Diphosphate (R10186, EC 3.6.1.63). Catalysed by alpha-D-ribose 1-methylphosphonate 5-triphosphate diphosphatase: L3I90_11580, phnM (L3I90_12010).
- alpha-D-Ribose 1-methylphosphonate 5-phosphate <=> alpha-D-Ribose 1,2-cyclic phosphate 5-phosphate. alpha-D-Ribose 1-methylphosphonate 5-phosphate + S-Adenosyl-L-methionine + Reduced acceptor <=> alpha-D-Ribose 1,2-cyclic phosphate 5-phosphate + Methane + L-Methionine + 5'-Deoxyadenosine + Acceptor (R10204, EC 4.7.1.1). Catalysed by alpha-D-ribose 1-methylphosphonate 5-phosphate C-P lyase: L3I90_12025.
- Acetyl phosphate <=> Acetate. Acetyl phosphate + H2O <=> Acetate + Orthophosphate (R00317, EC 3.6.1.7). Catalysed by acylphosphatase: L3I90_00815.
- Pyruvate <=> Acetyl-CoA. Acetyl-CoA + Formate <=> CoA + Pyruvate (R00212, EC 2.3.1.54). Catalysed by formate C-acetyltransferase: pflB (L3I90_15270).
- L-Cysteate <=> 3-Sulfopyruvate. L-Cysteate + 2-Oxoglutarate <=> 3-Sulfopyruvate + L-Glutamate (R02433, EC 2.6.1.1). Catalysed by aspartate aminotransferase: L3I90_02180.
- D-Alanine <=> D-Alanyl-D-alanine. ATP + 2 D-Alanine <=> ADP + Orthophosphate + D-Alanyl-D-alanine (R01150, EC 6.3.2.4). Catalysed by D-alanine-D-alanine ligase: L3I90_15425.
- 3-Sulfinylpyruvate <=> 3-Sulfino-L-alanine. 3-Sulfino-L-alanine + 2-Oxoglutarate <=> 3-Sulfinylpyruvate + L-Glutamate (R02619, EC 2.6.1.1). Catalysed by aspartate aminotransferase: L3I90_02180.
- L-Cysteine + [Enzyme]-cysteine <=> [Enzyme]-S-sulfanylcysteine. [Enzyme]-cysteine + L-Cysteine <=> [Enzyme]-S-sulfanylcysteine + L-Alanine (R07460, EC 2.8.1.7). Catalysed by cysteine desulfurase: L3I90_01990, nifS (L3I90_03135), L3I90_13640.
- Mercaptopyruvate <=> L-Cysteine. L-Cysteine + 2-Oxoglutarate <=> Mercaptopyruvate + Glutamate (R00896, EC 2.6.1.1). Catalysed by aspartate aminotransferase: L3I90_02180.
- Phosphoenolpyruvate <=> Pyruvate. Nucleoside triphosphate + Pyruvate <=> NDP + Phosphoenolpyruvate (R02320, EC 2.7.1.40). Catalysed by pyruvate kinase: pyk, L3I90_07540.
- Oxaloacetate <=> L-Aspartate. L-Aspartate + H2O + Oxygen <=> Oxaloacetate + Ammonia + Hydrogen peroxide (R00357, EC 1.4.3.16). Catalysed by L-aspartate oxidase: nadB.
- 2-Oxoglutarate <=> Succinyl-CoA. 2-Oxoglutarate + CoA + NAD+ <=> Succinyl-CoA + CO2 + NADH + H+ (R08549, EC 1.2.1.105). Catalysed by dihydrolipoyl dehydrogenase: lpdA.
- D-Glutamate <=> D-Glutamine. D-Glutamine + H2O <=> D-Glutamate + Ammonia (R01579, EC 3.5.1.2). Catalysed by glutaminase: L3I90_12425; phosphoribosylformylglycinamidine synthase subunit PurQ / glutaminase: purQ.
- trans,trans-Farnesyl diphosphate <=> Squalene. 2 trans,trans-Farnesyl diphosphate + NADPH + H+ <=> Squalene + 2 Diphosphate + NADP+ (R06223, EC 2.5.1.21). Catalysed by farnesyl-diphosphate farnesyltransferase: L3I90_15020.
- (S)-3-Hydroxyisobutyrate <=> (S)-Methylmalonate semialdehyde. (S)-3-Hydroxyisobutyrate + NAD+ <=> (S)-Methylmalonate semialdehyde + NADH + H+ (R05066, EC 1.1.1.31). Catalysed by 3-hydroxyisobutyrate dehydrogenase: L3I90_07765.
- (S)-Methylmalonate semialdehyde <=> Methylmalonate. (S)-Methylmalonate semialdehyde + NAD+ + H2O <=> Methylmalonate + NADH + H+ (R03869, EC 1.2.1.3). Catalysed by aldehyde dehydrogenase (NAD+): L3I90_03375.
- Phenylpyruvate <=> 2-Hydroxyphenylacetate. Phenylpyruvate + Oxygen <=> 2-Hydroxyphenylacetate + CO2 (R01372, EC 1.13.11.27). Catalysed by 4-hydroxyphenylpyruvate dioxygenase: hppD.
- 2-Phenylacetamide <=> Phenylacetic acid. 2-Phenylacetamide + H2O <=> Phenylacetic acid + Ammonia (R02540, EC 3.5.1.4). Catalysed by amidase: L3I90_12475.
- Itaconate <=> Itaconyl-CoA. ATP + Itaconate + CoA <=> ADP + Orthophosphate + Itaconyl-CoA (R02404, EC 6.2.1.5). Catalysed by succinyl-CoA synthetase alpha subunit: L3I90_13040; succinyl-CoA synthetase beta subunit: L3I90_13045.
- D-Fructose 6-phosphate <=> D-Fructose 1,6-bisphosphate. Diphosphate + D-Fructose 6-phosphate <=> Orthophosphate + D-Fructose 1,6-bisphosphate (R00764, EC 2.7.1.90). Catalysed by ATP-dependent phosphofructokinase / diphosphate-dependent phosphofructokinase: L3I90_15330.
- D-Ribulose 5-phosphate <=> D-Ribulose. ATP + D-Ribulose <=> ADP + D-Ribulose 5-phosphate (R01526, EC 2.7.1.47). Catalysed by D-ribulokinase: L3I90_10350.
- GTP <=> Guanosine 3'-diphosphate 5'-triphosphate. ATP + GTP <=> AMP + Guanosine 3'-diphosphate 5'-triphosphate (R00429, EC 2.7.6.5). Catalysed by GTP diphosphokinase / guanosine-3',5'-bis(diphosphate) 3'-diphosphatase: L3I90_02355.
- Guanosine 3'-diphosphate 5'-triphosphate <=> Guanosine 3',5'-bis(diphosphate). Guanosine 3'-diphosphate 5'-triphosphate + H2O <=> Guanosine 3',5'-bis(diphosphate) + Orthophosphate (R03409, EC 3.6.1.11, 3.6.1.40). Catalysed by exopolyphosphatase / guanosine-5'-triphosphate,3'-diphosphate pyrophosphatase: L3I90_12970.
- Guanosine 3',5'-bis(diphosphate) <=> GDP. Guanosine 3',5'-bis(diphosphate) + H2O <=> GDP + Diphosphate (R00336, EC 3.1.7.2). Catalysed by GTP diphosphokinase / guanosine-3',5'-bis(diphosphate) 3'-diphosphatase: L3I90_02355.
- GDP <=> GTP. GTP + Pyruvate <=> GDP + Phosphoenolpyruvate (R00430, EC 2.7.1.40). Catalysed by pyruvate kinase: pyk, L3I90_07540.
- Xanthosine 5'-phosphate <=> Xanthosine. Xanthosine 5'-phosphate + H2O <=> Xanthosine + Orthophosphate (R02719, EC 3.1.3.5). Catalysed by 5'/3'-nucleotidase: surE.
- dGTP <=> dGMP. dGTP + H2O <=> dGMP + Diphosphate (R01855, EC 3.6.1.-). Catalysed by XTP/dITP diphosphohydrolase: rdgB (L3I90_02190).
- Deoxyguanosine <=> dGMP. dGMP + H2O <=> Deoxyguanosine + Orthophosphate (R01968, EC 3.1.3.5). Catalysed by 5'/3'-nucleotidase: surE.
- Folinic acid <=> 5,10-Methenyltetrahydrofolate. ATP + Folinic acid + H+ <=> ADP + Orthophosphate + 5,10-Methenyltetrahydrofolate (R02301, EC 6.3.3.2). Catalysed by 5-formyltetrahydrofolate cyclo-ligase: L3I90_08990.
- Tetrahydrofolate <=> 10-Formyltetrahydrofolate. L-Methionyl-tRNA + 10-Formyltetrahydrofolate <=> Tetrahydrofolate + N-Formylmethionyl-tRNA (R03940, EC 2.1.2.9). Catalysed by methionyl-tRNA formyltransferase: fmt (L3I90_15810).
- Tetrahydrofolate <=> 5,10-Methenyltetrahydrofolate. 5'-Phosphoribosylglycinamide + 5,10-Methenyltetrahydrofolate + H2O <=> 5'-Phosphoribosyl-N-formylglycinamide + Tetrahydrofolate (R04326, EC 2.1.2.2). Catalysed by phosphoribosylglycinamide formyltransferase 1: purN.
- Sulfate <=> Adenylyl sulfate. ADP + Sulfate <=> Orthophosphate + Adenylyl sulfate (R00530, EC 2.7.7.5). Catalysed by sulfate adenylyltransferase (ADP) / ATP adenylyltransferase: L3I90_09950.
- Adenylyl sulfate <=> P1,P4-Bis(5'-adenosyl)tetraphosphate. Adenylyl sulfate + ATP <=> Sulfate + P1,P4-Bis(5'-adenosyl)tetraphosphate (R01618, EC 2.7.7.53). Catalysed by sulfate adenylyltransferase (ADP) / ATP adenylyltransferase: L3I90_09950.
- Adenosine <=> Adenine. Adenosine + Orthophosphate <=> Adenine + alpha-D-Ribose 1-phosphate (R01561, EC 2.4.2.1). Catalysed by purine-nucleoside/S-methyl-5'-thioadenosine phosphorylase / adenosine deaminase: pgeF.
- AMP <=> Adenine. AMP + Diphosphate <=> Adenine + 5-Phospho-alpha-D-ribose 1-diphosphate (R00190, EC 2.4.2.7). Catalysed by adenine phosphoribosyltransferase: L3I90_10935.
- P1,P4-Bis(5'-adenosyl)tetraphosphate <=> ADP. ADP + ATP <=> Orthophosphate + P1,P4-Bis(5'-adenosyl)tetraphosphate (R00126, EC 2.7.7.53). Catalysed by sulfate adenylyltransferase (ADP) / ATP adenylyltransferase: L3I90_09950.
- dATP <=> dADP. dATP + Pyruvate <=> dADP + Phosphoenolpyruvate (R01138, EC 2.7.1.40). Catalysed by pyruvate kinase: pyk, L3I90_07540.
- dADP <=> dAMP. ATP + dAMP <=> ADP + dADP (R01547, EC 2.7.4.3). Catalysed by adenylate kinase: L3I90_02640.
- dAMP <=> Deoxyadenosine. dAMP + H2O <=> Deoxyadenosine + Orthophosphate (R02088, EC 3.1.3.5). Catalysed by 5'/3'-nucleotidase: surE.
- Methanesulfonic acid <=> Sulfite. Methanesulfonic acid + Reduced FMN + Oxygen <=> FMN + Sulfite + H2O + Formaldehyde (R10206, EC 1.14.14.34, 1.14.14.5). Catalysed by FMN reductase: ssuE (L3I90_14085).
- Cob(I)yrinate a,c diamide <=> Adenosyl cobyrinate a,c diamide. Cob(I)yrinate a,c diamide + ATP <=> Adenosyl cobyrinate a,c diamide + Triphosphate (R05220, EC 2.5.1.17). Catalysed by cob(I)alamin adenosyltransferase: L3I90_13995; cob(I)alamin adenosyltransferase: L3I90_02235, cobO.
- Phytyl diphosphate <=> Geranylgeranyl diphosphate. Geranylgeranyl diphosphate + 3 H+ + 3 NADPH <=> Phytyl diphosphate + 3 NADP+ (R02063, EC 1.3.1.83). Catalysed by geranylgeranyl diphosphate/geranylgeranyl-bacteriochlorophyllide a reductase: chlP (L3I90_00445).
- 1-(5'-Phosphoribosyl)-5-amino-4-imidazolecarboxamide <=> 5-Amino-4-imidazolecarboxyamide. 1-(5'-Phosphoribosyl)-5-amino-4-imidazolecarboxamide + Diphosphate <=> 5-Amino-4-imidazolecarboxyamide + 5-Phospho-alpha-D-ribose 1-diphosphate (R04378, EC 2.4.2.7). Catalysed by adenine phosphoribosyltransferase: L3I90_10935.
- Dimethylallyl diphosphate <=> tRNA containing 6-isopentenyladenosine. Dimethylallyl diphosphate + tRNA adenine <=> Diphosphate + tRNA containing 6-isopentenyladenosine (R01122, EC 2.5.1.75). Catalysed by tRNA dimethylallyltransferase: miaA (L3I90_08600).
- 3-Methyl-2-oxobutanoic acid <=> L-Valine. L-Valine + Pyruvate <=> 3-Methyl-2-oxobutanoic acid + L-Alanine (R01215, EC 2.6.1.66). Catalysed by valine--pyruvate aminotransferase: L3I90_01580.
- 3-Methyl-2-oxobutanoic acid <=> L-Valine. L-Valine + H2O + NAD+ <=> 3-Methyl-2-oxobutanoic acid + Ammonia + NADH + H+ (R01434, EC 1.4.1.9). Catalysed by leucine dehydrogenase: L3I90_01715.
- 2-Oxobutanoate <=> Propanoyl-CoA. 2-Oxobutanoate + CoA <=> Propanoyl-CoA + Formate (R06987, EC 2.3.1.54). Catalysed by formate C-acetyltransferase: pflB.
- (S)-3-Methyl-2-oxopentanoic acid <=> L-Isoleucine. L-Isoleucine + NAD+ + H2O <=> (S)-3-Methyl-2-oxopentanoic acid + Ammonia + NADH + H+ (R02196, EC 1.4.1.9). Catalysed by leucine dehydrogenase: L3I90_01715.
- D-Fructose <=> D-Fructose 6-phosphate. ATP + D-Fructose <=> ADP + D-Fructose 6-phosphate (R00760, EC 2.7.1.4). Catalysed by fructokinase: L3I90_02835.
- D-Fructose 1-phosphate <=> Glycerone phosphate. D-Fructose 1-phosphate <=> Glycerone phosphate + D-Glyceraldehyde (R02568, EC 4.1.2.13). Catalysed by fructose-bisphosphate aldolase, class II: fba.
- beta-D-Glucose <=> beta-D-Glucose 6-phosphate. ATP + beta-D-Glucose <=> ADP + beta-D-Glucose 6-phosphate (R01600, EC 2.7.1.2). Catalysed by glucokinase: L3I90_15380; glucokinase: L3I90_02345, L3I90_07560.
- alpha-D-Glucose <=> Dextrin. Dextrin + H2O <=> D-Glucose + Dextrin (R01791, EC 3.2.1.3). Catalysed by glucoamylase: L3I90_01060.
- CTP <=> CMP. CTP + H2O <=> CMP + Diphosphate (R00515, EC 3.6.1.-). Catalysed by nucleoside triphosphate pyrophosphatase: L3I90_14250.
- CMP <=> Cytidine. CMP + H2O <=> Cytidine + Orthophosphate (R00511, EC 3.1.3.5). Catalysed by 5'/3'-nucleotidase: surE.
- CDP <=> CMP. ATP + CMP <=> ADP + CDP (R00512, EC 2.7.4.25). Catalysed by pantoate ligase / CMP/dCMP kinase: L3I90_15115.
- dCTP <=> dUTP. dCTP + H2O <=> dUTP + Ammonia (R02325, EC 3.5.4.13). Catalysed by dCTP deaminase: dcd (L3I90_03905).
- dUDP <=> dUMP. ATP + dUMP <=> ADP + dUDP (R02098, EC 2.7.4.9). Catalysed by dTMP kinase: tmk.
- L-Serine <=> 5,10-Methylenetetrahydromethanopterin. L-Serine + 5,6,7,8-Tetrahydromethanopterin <=> 5,10-Methylenetetrahydromethanopterin + Glycine + H2O (R09099, EC 2.1.2.1). Catalysed by glycine hydroxymethyltransferase: L3I90_06395.
- Chitobiose <=> N-Acetyl-D-glucosamine. Chitobiose + H2O <=> 2 N-Acetyl-D-glucosamine (R00022, EC 3.2.1.52). Catalysed by beta-N-acetylhexosaminidase: nagZ (L3I90_06370).
- Uroporphyrinogen I <=> Coproporphyrinogen I. Uroporphyrinogen I <=> Coproporphyrinogen I + 4 CO2 (R04972, EC 4.1.1.37). Catalysed by uroporphyrinogen decarboxylase: hemE.
- Protoporphyrin <=> Magnesium protoporphyrin. ATP + Protoporphyrin + Magnesium cation + H2O <=> ADP + Orthophosphate + Magnesium protoporphyrin + 2 H+ (R03877, EC 6.6.1.1). Catalysed by magnesium chelatase subunit H: bchH (L3I90_01210), L3I90_04895; magnesium chelatase subunit D: bchD (L3I90_04165); magnesium chelatase subunit I: bchI (L3I90_15365).
- Magnesium protoporphyrin <=> Magnesium protoporphyrin monomethyl ester. S-Adenosyl-L-methionine + Magnesium protoporphyrin <=> S-Adenosyl-L-homocysteine + Magnesium protoporphyrin monomethyl ester (R04237, EC 2.1.1.11). Catalysed by magnesium-protoporphyrin O-methyltransferase: bchM (L3I90_09855).
- Links NADPH + Magnesium protoporphyrin monomethyl ester and NADP+ + Divinylprotochlorophyllide. Magnesium protoporphyrin monomethyl ester + 3 NADPH + 3 H+ + 3 Oxygen <=> Divinylprotochlorophyllide + 3 NADP+ + 5 H2O (R10068, EC 1.14.13.81). Catalysed by magnesium-protoporphyrin IX monomethyl ester (oxidative) cyclase: acsF (L3I90_01240).
- Protochlorophyllide <=> Chlorophyllide. Chlorophyllide + NADP+ <=> Protochlorophyllide + NADPH + H+ (R03845, EC 1.3.1.33). Catalysed by protochlorophyllide reductase: L3I90_06875.
- Chlorophyllide <=> Chlorophyll a. Chlorophyllide + Phytyl diphosphate <=> Chlorophyll a + Diphosphate (R06284, EC 2.5.1.62). Catalysed by chlorophyll/bacteriochlorophyll a synthase: chlG (L3I90_01970).
- Protochlorophyllide <=> Chlorophyllide. Chlorophyllide + Oxidized ferredoxin + 2 ADP + 2 Orthophosphate <=> Protochlorophyllide + Reduced ferredoxin + 2 ATP + 2 H2O (R06282, EC 1.3.7.7). Catalysed by light-independent protochlorophyllide reductase subunit L: bchL (L3I90_00160); light-independent protochlorophyllide reductase subunit N: L3I90_00150; light-independent protochlorophyllide reductase subunit B: L3I90_07585.
- Divinylprotochlorophyllide <=> Protochlorophyllide. Protochlorophyllide + 2 Oxidized ferredoxin <=> Divinylprotochlorophyllide + 2 Reduced ferredoxin + 2 H+ (R11519, EC 1.3.7.13). Catalysed by 3,8-divinyl protochlorophyllide a 8-vinyl-reductase (ferredoxin): L3I90_06330.
- Heme <=> Heme O. Heme + H2O + trans,trans-Farnesyl diphosphate <=> Heme O + Diphosphate (R07411, EC 2.5.1.141). Catalysed by heme o synthase: L3I90_15925.
- Heme O <=> Heme A. Heme O + H2O + 2 Acceptor <=> Heme A + 2 Reduced acceptor (R07412, EC 1.17.99.9). Catalysed by heme a synthase: L3I90_15920.
- Heme <=> Biliverdin. Heme + 6 Reduced ferredoxin + 3 Oxygen + 6 H+ <=> Biliverdin + Fe2+ + CO + 6 Oxidized ferredoxin + 3 H2O (R11579, EC 1.14.15.20). Catalysed by heme oxygenase (biliverdin-producing, ferredoxin): L3I90_05825, L3I90_09385.
- Hydroxyproline <=> L-1-Pyrroline-3-hydroxy-5-carboxylate. Hydroxyproline + NAD+ <=> L-1-Pyrroline-3-hydroxy-5-carboxylate + NADH + H+ (R03291, EC 1.5.1.2). Catalysed by pyrroline-5-carboxylate reductase: proC.
- Hydroxyproline <=> L-1-Pyrroline-3-hydroxy-5-carboxylate. Hydroxyproline + NADP+ <=> L-1-Pyrroline-3-hydroxy-5-carboxylate + NADPH + H+ (R03293, EC 1.5.1.2). Catalysed by pyrroline-5-carboxylate reductase: proC.
- UMP <=> UTP. UTP + H2O <=> UMP + Diphosphate (R00662, EC 3.6.1.-). Catalysed by nucleoside triphosphate pyrophosphatase: L3I90_14250.
- UMP <=> Uridine. UMP + H2O <=> Uridine + Orthophosphate (R00963, EC 3.1.3.5). Catalysed by 5'/3'-nucleotidase: surE.
- UMP <=> Uracil. UMP + Diphosphate <=> Uracil + 5-Phospho-alpha-D-ribose 1-diphosphate (R00966, EC 2.4.2.9). Catalysed by uracil phosphoribosyltransferase: upp (L3I90_16265); pyrimidine operon attenuation protein / uracil phosphoribosyltransferase: pyrR (L3I90_12670).
- Thiamin diphosphate <=> Thiamin monophosphate. Thiamin diphosphate + H2O <=> Thiamin monophosphate + Orthophosphate (R00615, EC 3.6.1.-). Catalysed by ribosome biogenesis GTPase / thiamine phosphate phosphatase: rsgA.
- Thiamin diphosphate <=> Thiamin triphosphate. Thiamin diphosphate + ADP <=> Thiamin triphosphate + AMP (R11319, EC 2.7.4.3). Catalysed by adenylate kinase: L3I90_02640.
- Inositol 1-phosphate <=> myo-Inositol. Inositol 1-phosphate + H2O <=> myo-Inositol + Orthophosphate (R01185, EC 3.1.3.25). Catalysed by myo-inositol-1(or 4)-monophosphatase: L3I90_03880, L3I90_15955.
- 2,4,6/3,5-Pentahydroxycyclohexanone <=> 3D-3,5/4-Trihydroxycyclohexane-1,2-dione. 2,4,6/3,5-Pentahydroxycyclohexanone <=> 3D-3,5/4-Trihydroxycyclohexane-1,2-dione + H2O (R02782, EC 4.2.1.44). Catalysed by inosose dehydratase: iolE (L3I90_01085).
- 2-Polyprenyl-6-methoxyphenol <=> 2-Polyprenyl-6-methoxy-1,4-benzoquinone. 2-Polyprenyl-6-methoxyphenol + Oxygen <=> 2-Polyprenyl-6-methoxy-1,4-benzoquinone + H2O (R08773, EC 1.14.13.-). Catalysed by 2-octaprenyl-6-methoxyphenol hydroxylase: L3I90_10470.
- Links Ubiquinol and Ubiquinone. 2 Ubiquinol + Oxygen + 4 H+ <=> 2 Ubiquinone + 2 H2O + 4 H+ (R11325, EC 7.1.1.7). Catalysed by cytochrome bd ubiquinol oxidase subunit I: L3I90_01910; cytochrome bd ubiquinol oxidase subunit II: cydB (L3I90_01915).
- L-Aspartate 4-semialdehyde <=> L-Homocysteine. Hydrogen sulfide + L-Aspartate 4-semialdehyde + 2 Reduced ferredoxin + 2 H+ <=> L-Homocysteine + H2O + 2 Oxidized ferredoxin (R12505, EC 2.8.1.16). Catalysed by L-aspartate semialdehyde sulfurtransferase: L3I90_07915; L-aspartate semialdehyde sulfurtransferase ferredoxin: L3I90_11530.
- meso-2,6-Diaminoheptanedioate <=> UDP-N-acetylmuramoyl-L-alanyl-gamma-D-glutamyl-meso-2,6-diaminopimelate. ATP + UDP-N-acetylmuramoyl-L-alanyl-D-glutamate + meso-2,6-Diaminoheptanedioate <=> ADP + Orthophosphate + UDP-N-acetylmuramoyl-L-alanyl-gamma-D-glutamyl-meso-2,6-diaminopimelate (R02788, EC 6.3.2.13). Catalysed by UDP-N-acetylmuramoyl-L-alanyl-D-glutamate--2,6-diaminopimelate ligase: L3I90_02170.
- UDP-N-acetylmuramoyl-L-alanyl-gamma-D-glutamyl-meso-2,6-diaminopimelate <=> UDP-N-acetylmuramoyl-L-alanyl-D-glutamyl-6-carboxy-L-lysyl-D-alanyl-D-alanine. ATP + UDP-N-acetylmuramoyl-L-alanyl-gamma-D-glutamyl-meso-2,6-diaminopimelate + D-Alanyl-D-alanine <=> ADP + Orthophosphate + UDP-N-acetylmuramoyl-L-alanyl-D-glutamyl-6-carboxy-L-lysyl-D-alanyl-D-alanine (R04617, EC 6.3.2.10). Catalysed by UDP-N-acetylmuramoyl-tripeptide--D-alanyl-D-alanine ligase: L3I90_01320.
- UDP-N-acetylmuramoyl-L-alanyl-D-glutamyl-6-carboxy-L-lysyl-D-alanyl-D-alanine <=> Undecaprenyl-diphospho-N-acetylmuramoyl-L-alanyl-D-glutamyl-meso-2,6-diaminopimeloyl-D-alanyl-D-alanine. UDP-N-acetylmuramoyl-L-alanyl-D-glutamyl-6-carboxy-L-lysyl-D-alanyl-D-alanine + di-trans,poly-cis-Undecaprenyl phosphate <=> UMP + Undecaprenyl-diphospho-N-acetylmuramoyl-L-alanyl-D-glutamyl-meso-2,6-diaminopimeloyl-D-alanyl-D-alanine (R05630, EC 2.7.8.13). Catalysed by phospho-N-acetylmuramoyl-pentapeptide-transferase: mraY (L3I90_12755).
- Undecaprenyl-diphospho-N-acetylmuramoyl-L-alanyl-D-glutamyl-meso-2,6-diaminopimeloyl-D-alanyl-D-alanine <=> Undecaprenyl-diphospho-N-acetylmuramoyl-(N-acetylglucosamine)-L-alanyl-D-glutamyl-meso-2,6-diaminopimeloyl-D-alanyl-D-alanine. Undecaprenyl-diphospho-N-acetylmuramoyl-L-alanyl-D-glutamyl-meso-2,6-diaminopimeloyl-D-alanyl-D-alanine + UDP-N-acetyl-alpha-D-glucosamine <=> Undecaprenyl-diphospho-N-acetylmuramoyl-(N-acetylglucosamine)-L-alanyl-D-glutamyl-meso-2,6-diaminopimeloyl-D-alanyl-D-alanine + UDP (R05032, EC 2.4.1.227). Catalysed by UDP-N-acetylglucosamine--N-acetylmuramyl-(pentapeptide) pyrophosphoryl-undecaprenol N-acetylglucosamine transferase: murG (L3I90_08665).
- D-Glucuronolactone <=> D-Glucarate. D-Glucuronolactone + NAD+ + 2 H2O <=> D-Glucarate + NADH + H+ (R02957, EC 1.2.1.3). Catalysed by aldehyde dehydrogenase (NAD+): L3I90_03375.
- Indole-3-acetaldehyde <=> Indole-3-acetate. Indole-3-acetaldehyde + NAD+ + H2O <=> Indole-3-acetate + NADH + H+ (R02678, EC 1.2.1.3). Catalysed by aldehyde dehydrogenase (NAD+): L3I90_03375.
- (Indol-3-yl)acetamide <=> Indole-3-acetate. (Indol-3-yl)acetamide + H2O <=> Indole-3-acetate + Ammonia (R03096, EC 3.5.1.4). Catalysed by amidase: L3I90_12475.
- Nicotinate D-ribonucleotide <=> Nicotinate D-ribonucleoside. Nicotinate D-ribonucleotide + H2O <=> Nicotinate D-ribonucleoside + Orthophosphate (R03346, EC 3.1.3.5). Catalysed by 5'/3'-nucleotidase: surE.
- NAD+ <=> NADP+. ATP + NAD+ <=> ADP + NADP+ (R00104, EC 2.7.1.23). Catalysed by NAD+ kinase: L3I90_01605, L3I90_16520.
- NAD+ <=> NADP+. NADPH + NAD+ + H+ <=> NADP+ + NADH + H+ (R13176, EC 7.1.1.1). Catalysed by proton-translocating NAD(P)+ transhydrogenase subunit alpha: L3I90_02920, L3I90_02925; proton-translocating NAD(P)+ transhydrogenase subunit beta: L3I90_02915.
- dGDP <=> dGTP. dGTP + Pyruvate <=> dGDP + Phosphoenolpyruvate (R01858, EC 2.7.1.40). Catalysed by pyruvate kinase: pyk, L3I90_07540.
- dGDP <=> dGMP. ATP + dGMP <=> ADP + dGDP (R02090, EC 2.7.4.8). Catalysed by guanylate kinase: gmk.
- dCDP <=> dCMP. ATP + dCMP <=> ADP + dCDP (R01665, EC 2.7.4.25). Catalysed by pantoate ligase / CMP/dCMP kinase: L3I90_15115.
- 4-Methyl-2-oxopentanoate <=> L-Leucine. L-Leucine + H2O + NAD+ <=> 4-Methyl-2-oxopentanoate + Ammonia + NADH + H+ (R01088, EC 1.4.1.9). Catalysed by leucine dehydrogenase: L3I90_01715.
- L-Alanine <=> Pyruvate. L-Alanine + NAD+ + H2O <=> Pyruvate + Ammonia + NADH + H+ (R00396, EC 1.4.1.1). Catalysed by alanine dehydrogenase: ald (L3I90_04370).
- L-Alanine <=> D-Alanine (R00401, EC 5.1.1.1). Catalysed by alanine racemase: alr (L3I90_12600).
- 4-Guanidinobutanamide <=> 4-Guanidinobutanoate. 4-Guanidinobutanamide + H2O <=> 4-Guanidinobutanoate + Ammonia (R03180, EC 3.5.1.4). Catalysed by amidase: L3I90_12475.
- Indole <=> L-Tryptophan. L-Serine + Indole <=> L-Tryptophan + H2O (R00674, EC 4.2.1.20). Catalysed by tryptophan synthase alpha chain: trpA; tryptophan synthase beta chain: trpB.
- Pyridoxal phosphate <=> Pyridoxamine phosphate. Pyridoxamine phosphate + H2O + Oxygen <=> Pyridoxal phosphate + Ammonia + Hydrogen peroxide (R00277, EC 1.4.3.5). Catalysed by pyridoxamine 5'-phosphate oxidase: pdxH.
- O-Phospho-L-serine <=> L-Cysteine. O-Phospho-L-serine + Hydrogen sulfide <=> L-Cysteine + Orthophosphate (R07274, EC 2.5.1.47). Catalysed by cysteine synthase: L3I90_11660, cysK.
- dTTP <=> dTMP. dTTP + H2O <=> dTMP + Diphosphate (R11323, EC 3.6.1.-). Catalysed by nucleoside triphosphate pyrophosphatase: L3I90_14250.
- Thymidine <=> dTMP. dTMP + H2O <=> Thymidine + Orthophosphate (R01569, EC 3.1.3.5). Catalysed by 5'/3'-nucleotidase: surE.
- 7,8-Diaminononanoate <=> 8-Amino-7-(carboxyamino)nonanoate. 7,8-Diaminononanoate + CO2 <=> 8-Amino-7-(carboxyamino)nonanoate (R12933, EC 6.3.3.3). Catalysed by dethiobiotin synthetase: bioD.
- Biotin <=> Biotinyl-5'-AMP. ATP + Biotin <=> Diphosphate + Biotinyl-5'-AMP (R01074, EC 6.3.4.15). Catalysed by BirA family transcriptional regulator, biotin operon repressor / biotin---[acetyl-CoA-carboxylase] ligase: L3I90_00730.
- Biotinyl-5'-AMP <=> Holo-[carboxylase]. Biotinyl-5'-AMP + Apo-[carboxylase] <=> AMP + Holo-[carboxylase] (R05145, EC 6.3.4.15). Catalysed by BirA family transcriptional regulator, biotin operon repressor / biotin---[acetyl-CoA-carboxylase] ligase: L3I90_00730.
- Urea <=> HCO3-. Urea + 2 H2O <=> HCO3- + 2 Ammonia (R13420, EC 3.5.1.5). Catalysed by urease subunit alpha: ureC (L3I90_03370); urease subunit beta: L3I90_03365; urease subunit gamma: ureA (L3I90_03360).
- Starch <=> alpha-D-Glucose. Starch + H2O <=> D-Glucose + Starch (R01790, EC 3.2.1.3). Catalysed by glucoamylase: L3I90_01060.
- Starch <=> Dextrin. Starch <=> Dextrin + Maltose (R02112, EC 3.2.1.133). Catalysed by cyclomaltodextrinase / maltogenic alpha-amylase / neopullulanase: L3I90_04305.
- Cyclomaltodextrin <=> Maltodextrin. Cyclomaltodextrin + H2O <=> Maltodextrin (R03122, EC 3.2.1.54). Catalysed by cyclomaltodextrinase / maltogenic alpha-amylase / neopullulanase: L3I90_04305.
- Maltodextrin <=> Maltose. Maltodextrin + H2O <=> Maltose (R11262, EC 3.2.1.133). Catalysed by cyclomaltodextrinase / maltogenic alpha-amylase / neopullulanase: L3I90_04305.
- Maltose <=> D-Glucose. Amylose + n D-Glucose <=> n Maltose (R05196, EC 2.4.1.25). Catalysed by 4-alpha-glucanotransferase: malQ.
- 4a-Hydroxytetrahydrobiopterin <=> Dihydrobiopterin. 4a-Hydroxytetrahydrobiopterin <=> Dihydrobiopterin + H2O (R04734, EC 4.2.1.96). Catalysed by 4a-hydroxytetrahydrobiopterin dehydratase: L3I90_00495.
- L-Ornithine <=> L-Proline. L-Ornithine <=> L-Proline + Ammonia (R00671, EC 4.3.1.12). Catalysed by arginine dihydrolase / ornithine cyclodeaminase: L3I90_00980.
- N-Acylsphingosine <=> Glucosylceramide. Glucosylceramide + H2O <=> D-Glucose + N-Acylsphingosine (R01498, EC 3.2.1.45). Catalysed by non-lysosomal glucosylceramidase: L3I90_11925.
